One subsystem of Path2Models BMID000000141519, a genome-scale metabolic model of Escherichia coli O103:H2 (strain 12009 / EHEC): 8 reactions and 14 genes.
The model assigns no subsystems; reactions are grouped by the KEGG pathway of their KEGG reaction, so a group may be only a fragment of its pathway. Arrows are two-way because the pipeline did not curate directions.

reaction | equation | compartment | EC | gene rule | PMID
R02601 | H2O + 2-Hydroxy-2,4-pentadienoate ⇌ 4-hydroxy-2-oxopentanoate | intracellular | 4.2.1.-, 4.2.1.80 | ECO103_0332 or MetaCyc_GJA9_342_MONOMER | -
4-hydroxy-2-oxopentanoate pyruvate-lyase (acetaldehyde-forming) | pyruvate + acetaldehyde ⇌ 4-hydroxy-2-oxopentanoate | intracellular | 4.1.3.39 | ECO103_0334 or MetaCyc_GJA9_344_MONOMER | -
acetaldehyde:NAD+ oxidoreductase (CoA-acetylating) | H(+) + NADH(2-) + acetyl-CoA(4-) ⇌ CoA + acetaldehyde + NAD(+) | intracellular | 1.2.1.10 | ECO103_0333 or ECO103_1341 or ECO103_2964 or MetaCyc_GJA9_1592_MONOMER or MetaCyc_GJA9_1701_MONOMER or MetaCyc_GJA9_3060_MONOMER or MetaCyc_GJA9_4813_MONOMER | -
biphenyl,NADH2:oxygen oxidoreductase (2,3-hydroxylating) | H(+) + NADH(2-) + biphenyl + dioxygen ⇌ (1S,2R)-3-phenylcyclohexa-3,5-diene-1,2-diol + NAD(+) | intracellular | 1.14.12.18 | ECO103_3060 or ECO103_3062 | -
biphenyl,NADH:oxygen oxidoreductase (2,3-hydroxylating) | H(+) + biphenyl + dioxygen + NADPH ⇌ (1S,2R)-3-phenylcyclohexa-3,5-diene-1,2-diol + NADP(+) | intracellular | 1.14.12.18 | ECO103_3060 or ECO103_3062 | -
R05262 | H(+) + dioxygen + NADPH + 4-chlorobiphenyl ⇌ NADP(+) + (1S,2R)-3-(4-chlorophenyl)cyclohexa-3,5-diene-1,2-diol | intracellular | 1.14.12.18 | ECO103_3060 or ECO103_3062 | -
biphenyl,NADH:oxygen oxidoreductase (2,3-hydroxylating) | H(+) + NADH(2-) + dioxygen + 4-chlorobiphenyl ⇌ (1S,2R)-3-(4-chlorophenyl)cyclohexa-3,5-diene-1,2-diol + NAD(+) | intracellular | 1.14.12.18 | ECO103_3060 or ECO103_3062 | -
R03966 | (3E)-2-oxohex-3-enedioate ⇌ (3E)-2-oxohex-3-enedioate | intracellular | 5.3.2.-, 5.3.2.6 | ECO103_1591 | -

Subsystem: Dioxin degradation